Exchange and demand reactions in Lactobacillus delbrueckii
Subsystem of 1584.0 (lanl/friendlyNets), a genome-scale metabolic model of Lactobacillus delbrueckii. It holds 95 reactions.

Boundary reactions, extracellular space, both ways: L-methionine R-oxide; Pb; Glycine; H+; L-alanylglycine; ala-L-Thr-L; ala-L-glu-L; Salicin; Cd2+; GLUM; D-Fructose; Glycerol-3-phosphate; Cu2+; L-Leucine; D-Mannitol; Cys-Gly; NH3; Maltose; K+; Glycerol; Gly-Met; Phosphate; L-Methionine; Choline sulfate; Zn2+; Choline; ala-L-asp-L; Sucrose; Dulcose; Gly-Phe; D-Serine; Spermidine; L-Serine; D-Methionine; N-Acetyl-D-glucosamine; Butyro-betaine; Gly-Cys; Ursin; LACT; Putrescine; XAN; Gly-Gln; Riboflavin; Sorbitol; D-Alanine; D-Mannose; BET; Gly-Tyr; Na+; Co2+; ARSENOBETAINE; L-Methionine S-oxide; Hg2+; Ala-Leu; gly-asp-L; D-Glucose; TRHL; crotonobetaine; gly-pro-L; Mg; Gly-Leu; L-Isoleucine; BIOT; gly-glu-L; Ala-Gln; Uracil; L-Glutamine; met-L-ala-L; L-Valine; gly-asn-L; Ala-His; Thiamin; Galactose; CELB; Cl-; H2O; fe3; O2; CO2.

Boundary reactions, cytosol, leaves the system: Biomass; glycogen(n-1); S-Adenosyl-4-methylthio-2-oxobutanoate.

Boundary reactions, extracellular space, enters the system: Mn2+; Folate; Nicotinamide ribonucleotide; L-Tryptophan; GSH; Ca2+; 8-Amino-7-oxononanoate; Heme; Dephospho-CoA; Glycogen; Fe2+; 1,2-Diacyl-sn-glycerol dioctadecanoyl.

Boundary reactions, extracellular space, leaves the system: 7-8-Diaminononanoate.